AGORA2 Escherichia coli KTE182: Nucleotide salvage pathway
Organism: Escherichia coli KTE182
4 reactions and 6 genes.

reaction | equation | compartment | EC | gene rule | PMID
ADPT: Adenine Phosphoribosyltransferase | Adenine + 5-Phospho-alpha-D-ribose 1-diphosphate → AMP + Diphosphate | cytosol | 2.4.2.7, 2.4.2.8 | WP_000127356.1 or A13A_RS17685 | -
GUAPRT: Guanine Phosphoribosyltransferase | Guanine + 5-Phospho-alpha-D-ribose 1-diphosphate → GMP + Diphosphate | cytosol | 2.4.2.22, 2.4.2.7, 2.4.2.8 | A13A_RS20515 or A13A_RS18555 | -
HXPRT: Hypoxanthine Phosphoribosyltransferase (Hypoxanthine) | Hypoxanthine + 5-Phospho-alpha-D-ribose 1-diphosphate → IMP + Diphosphate | cytosol | 2.4.2.8 | A13A_RS20515 | -
UPPRT: uracil phosphoribosyltransferase | 5-Phospho-alpha-D-ribose 1-diphosphate + uracil → Diphosphate + UMP | cytosol | 2.4.2.9 | (A13A_RS07025 or WP_001295473.1) and unknown gene | -

Genes: WP_000127356.1, A13A_RS17685, A13A_RS20515, A13A_RS18555, A13A_RS07025, WP_001295473.1